Xylan Metabolism in an organism or community that the file does not name
Subsystem of JX_bin_6_pep (JianfengLiu1/Biohydrogen_GEMs_iMeta), a genome-scale metabolic model of an organism or community that the file does not name. It holds 5 reactions and 3 genes.
The model file names no subsystems; reactions are grouped by the subsystem or pathway that their identifiers have in BiGG, VMH, KEGG or MetaCyc, so a group may be only a fragment of its pathway.

1. Alpha-glucuronidase, de-branching xylan
   H2O + Xylan (4 backbone units, 1 glcur side chain) <-> D-Glucuronate + Xylotetraose  (cytosol)
   MetaNetX MNXR100232

2. Exo-xylosidase
   3 H2O + Xylotetraose <-> 4 D-Xylose  (cytosol)
   Genes: JX_bin_6_GM000622 or JX_bin_6_GM001470
   MetaNetX MNXR105258

3. Exo-xylosidase
   2 H2O + Xylotriose <-> 3 D-Xylose  (cytosol)
   Genes: JX_bin_6_GM000622 or JX_bin_6_GM001470
   MetaNetX MNXR105259

4. Exo-xylosidase
   H2O + Xylobiose <-> 2 D-Xylose  (cytosol)
   Genes: JX_bin_6_GM000622 or JX_bin_6_GM001470
   MetaNetX MNXR105260

5. Xylanase (endo-acting) (extracellular)
   H2O + Xylan (8 backbone units, 2 glcur side chain) -> 2 Xylan (4 backbone units, 1 glcur side chain)  (extracellular space)
   Genes: JX_bin_6_GM000963
   MetaNetX MNXR105269